A KEGG organism pathway
Organism: Listeria monocytogenes serotype 7 SLCC2482 (Prokaryotes > Bacteria > Bacilli > Listeria)
Projected from a reference pathway through KEGG orthologs, so not all of it need apply to this organism.

Reactions
* Xylitol <=> D-Xylulose. Xylitol + NAD+ <=> D-Xylulose + NADH + H+ (R01896, EC 1.1.1.14). Catalysed by L-iditol 2-dehydrogenase: LMOSLCC2482_0502, LMOSLCC2482_2683, LMOSLCC2482_2682.
* D-Glucose 1-phosphate => UDP-glucose. UTP + D-Glucose 1-phosphate <=> Diphosphate + UDP-glucose (R00289, EC 2.7.7.9). Catalysed by UTP--glucose-1-phosphate uridylyltransferase: galU (LMOSLCC2482_1121).
* L-Xylulose <=> L-Xylulose 1-phosphate. ATP + L-Xylulose <=> ADP + L-Xylulose 1-phosphate (R01902, EC 2.7.1.5). Catalysed by rhamnulokinase: rhaB (LMOSLCC2482_2866).
* L-Xylulose 1-phosphate <=> Glycerone phosphate + Glycolaldehyde (R01785, EC 4.1.2.19). Catalysed by rhamnulose-1-phosphate aldolase: rhaD (LMOSLCC2482_2864).
* D-Ribulose 5-phosphate <=> D-Xylulose 5-phosphate (R01529, EC 5.1.3.1). Catalysed by ribulose-phosphate 3-epimerase: LMOSLCC2482_0495, rpe-1 (LMOSLCC2482_0501), rpe-2 (LMOSLCC2482_1880), LMOSLCC2482_2680, rpe-3 (LMOSLCC2482_2678).
* D-Ribitol 5-phosphate <=> D-Ribulose 5-phosphate. D-Ribitol 5-phosphate + NADP+ <=> D-Ribulose 5-phosphate + NADPH + H+ (R01525, EC 1.1.1.405). Catalysed by ribitol-5-phosphate 2-dehydrogenase (NADP+): LMOSLCC2482_1131.
* D-Ribulose 1-phosphate <=> Glycerone phosphate + Glycolaldehyde (R12696, EC 4.1.2.17). Catalysed by L-fuculose-phosphate aldolase: LMOSLCC2482_2155.
* D-Ribitol 5-phosphate <=> CDP-ribitol. CTP + D-Ribitol 5-phosphate <=> Diphosphate + CDP-ribitol (R02921, EC 2.7.7.40). Catalysed by D-ribitol-5-phosphate cytidylyltransferase: LMOSLCC2482_1130.

The pathway described above: Pentose and glucuronate interconversions - Listeria monocytogenes serotype 7 SLCC2482
KEGG pathway lmz00040
Class: Metabolism > Carbohydrate metabolism
